Reactions with no subsystem in an organism or community that the file does not name (part 130 of 494)
Subsystem of ME_matrix_GlcAer_WT (opencobra/cobratoolbox), a genome-scale metabolic model of an organism or community that the file does not name. It holds 61636 reactions.

- 1792 H2O + rib_70_elo1_b2025_7_cplx -> 1792 EF-G.GDP + 1792 EF-Tu.GDP + 119 ala1_tRNA + 49 ala2_tRNA + 98 arg1_tRNA + 7 argW_tRNA + 49 asn1_tRNA + 147 asp1_tRNA + 28 cysT_tRNA + 7 fmet_tRNA + 42 gln1_tRNA + 35 gln2_tRNA + 119 glu1_tRNA + 140 gly1_tRNA + 7 glyT_tRNA + 7 glyU_tRNA + 3584 H+ + 35 hisR_tRNA + 133 ile1_tRNA + 21 ile2_tRNA + 70 leu1_tRNA + 42 leuU_tRNA + 14 leuZ_tRNA + 91 lys1_tRNA + 21 met1_tRNA + 8995 mg2 + 56 phe1_tRNA + 3584 Phosphate + 21 pro1_tRNA + 7 pro2_tRNA + 14 proM_tRNA + rib_70_elo2_b2025_7_cplx + 35 ser1_tRNA + 21 ser2_tRNA + 21 serV_tRNA + 42 thr1_tRNA + 14 thr2_tRNA + 7 thr3_tRNA + 14 thrU_tRNA + 28 trpT_tRNA + 49 tyr1_tRNA + 140 val1_tRNA + 28 val2_tRNA + 21 val3_tRNA. tl_elo_b2025_7_rib2, no gene assigned.
- 2222 EF-G.GTP + 88 EF-Tu.GTP.ala1-tRNA + 66 EF-Tu.GTP.ala2-tRNA + 88 EF-Tu.GTP.arg1-tRNA + 11 EF-Tu.GTP.argX-tRNA + 77 EF-Tu.GTP.asn1-tRNA + 132 EF-Tu.GTP.asp1-tRNA + 33 EF-Tu.GTP.cysT-tRNA + 66 EF-Tu.GTP.gln1-tRNA + 55 EF-Tu.GTP.gln2-tRNA + 176 EF-Tu.GTP.glu1-tRNA + 121 EF-Tu.GTP.gly1-tRNA + 11 EF-Tu.GTP.glyT-tRNA + 11 EF-Tu.GTP.glyU-tRNA + 66 EF-Tu.GTP.hisR-tRNA + 55 EF-Tu.GTP.ile1-tRNA + 176 EF-Tu.GTP.leu1-tRNA + 33 EF-Tu.GTP.leu2-tRNA + 44 EF-Tu.GTP.leuU-tRNA + 11 EF-Tu.GTP.leuW-tRNA + 44 EF-Tu.GTP.leuZ-tRNA + 121 EF-Tu.GTP.lys1-tRNA + 44 EF-Tu.GTP.met1-tRNA + 66 EF-Tu.GTP.phe1-tRNA + 55 EF-Tu.GTP.pro1-tRNA + 11 EF-Tu.GTP.proL-tRNA + 22 EF-Tu.GTP.ser1-tRNA + 22 EF-Tu.GTP.ser2-tRNA + 22 EF-Tu.GTP.ser3-tRNA + 55 EF-Tu.GTP.serV-tRNA + 132 EF-Tu.GTP.thr1-tRNA + 11 EF-Tu.GTP.thr2-tRNA + 55 EF-Tu.GTP.thr3-tRNA + 11 EF-Tu.GTP.thrU-tRNA + 33 EF-Tu.GTP.trpT-tRNA + 55 EF-Tu.GTP.tyr1-tRNA + 132 EF-Tu.GTP.val1-tRNA + 11 EF-Tu.GTP.val2-tRNA + 11110 mg2 + rib_ini_b2026_11 -> rib_70_elo1_b2026_11_cplx. tl_elo_b2026_11_rib1, no gene assigned.
- 2211 H2O + rib_70_elo1_b2026_11_cplx -> 2211 EF-G.GDP + 2211 EF-Tu.GDP + 88 ala1_tRNA + 66 ala2_tRNA + 88 arg1_tRNA + 11 argX_tRNA + 77 asn1_tRNA + 132 asp1_tRNA + 33 cysT_tRNA + 11 fmet_tRNA + 55 gln1_tRNA + 55 gln2_tRNA + 176 glu1_tRNA + 121 gly1_tRNA + 11 glyT_tRNA + 11 glyU_tRNA + 4422 H+ + 66 hisR_tRNA + 55 ile1_tRNA + 176 leu1_tRNA + 33 leu2_tRNA + 44 leuU_tRNA + 11 leuW_tRNA + 44 leuZ_tRNA + 121 lys1_tRNA + 44 met1_tRNA + 11110 mg2 + 66 phe1_tRNA + 4422 Phosphate + 55 pro1_tRNA + 11 proL_tRNA + rib_70_elo2_b2026_11_cplx + 22 ser1_tRNA + 22 ser2_tRNA + 22 ser3_tRNA + 55 serV_tRNA + 132 thr1_tRNA + 11 thr2_tRNA + 55 thr3_tRNA + 11 thrU_tRNA + 33 trpT_tRNA + 55 tyr1_tRNA + 132 val1_tRNA + 11 val2_tRNA. tl_elo_b2026_11_rib2, no gene assigned.
- 202 EF-G.GTP + 8 EF-Tu.GTP.ala1-tRNA + 6 EF-Tu.GTP.ala2-tRNA + 8 EF-Tu.GTP.arg1-tRNA + EF-Tu.GTP.argX-tRNA + 7 EF-Tu.GTP.asn1-tRNA + 12 EF-Tu.GTP.asp1-tRNA + 3 EF-Tu.GTP.cysT-tRNA + 6 EF-Tu.GTP.gln1-tRNA + 5 EF-Tu.GTP.gln2-tRNA + 16 EF-Tu.GTP.glu1-tRNA + 11 EF-Tu.GTP.gly1-tRNA + EF-Tu.GTP.glyT-tRNA + EF-Tu.GTP.glyU-tRNA + 6 EF-Tu.GTP.hisR-tRNA + 5 EF-Tu.GTP.ile1-tRNA + 16 EF-Tu.GTP.leu1-tRNA + 3 EF-Tu.GTP.leu2-tRNA + 4 EF-Tu.GTP.leuU-tRNA + EF-Tu.GTP.leuW-tRNA + 4 EF-Tu.GTP.leuZ-tRNA + 11 EF-Tu.GTP.lys1-tRNA + 4 EF-Tu.GTP.met1-tRNA + 6 EF-Tu.GTP.phe1-tRNA + 5 EF-Tu.GTP.pro1-tRNA + EF-Tu.GTP.proL-tRNA + 2 EF-Tu.GTP.ser1-tRNA + 2 EF-Tu.GTP.ser2-tRNA + 2 EF-Tu.GTP.ser3-tRNA + 5 EF-Tu.GTP.serV-tRNA + 12 EF-Tu.GTP.thr1-tRNA + EF-Tu.GTP.thr2-tRNA + 5 EF-Tu.GTP.thr3-tRNA + EF-Tu.GTP.thrU-tRNA + 3 EF-Tu.GTP.trpT-tRNA + 5 EF-Tu.GTP.tyr1-tRNA + 12 EF-Tu.GTP.val1-tRNA + EF-Tu.GTP.val2-tRNA + 1010 mg2 + rib_ini_b2026_1 -> rib_70_elo1_b2026_1_cplx. tl_elo_b2026_1_rib1, no gene assigned.
- 201 H2O + rib_70_elo1_b2026_1_cplx -> 201 EF-G.GDP + 201 EF-Tu.GDP + 8 ala1_tRNA + 6 ala2_tRNA + 8 arg1_tRNA + argX_tRNA + 7 asn1_tRNA + 12 asp1_tRNA + 3 cysT_tRNA + fmet_tRNA + 5 gln1_tRNA + 5 gln2_tRNA + 16 glu1_tRNA + 11 gly1_tRNA + glyT_tRNA + glyU_tRNA + 402 H+ + 6 hisR_tRNA + 5 ile1_tRNA + 16 leu1_tRNA + 3 leu2_tRNA + 4 leuU_tRNA + leuW_tRNA + 4 leuZ_tRNA + 11 lys1_tRNA + 4 met1_tRNA + 1010 mg2 + 6 phe1_tRNA + 402 Phosphate + 5 pro1_tRNA + proL_tRNA + rib_70_elo2_b2026_1_cplx + 2 ser1_tRNA + 2 ser2_tRNA + 2 ser3_tRNA + 5 serV_tRNA + 12 thr1_tRNA + thr2_tRNA + 5 thr3_tRNA + thrU_tRNA + 3 trpT_tRNA + 5 tyr1_tRNA + 12 val1_tRNA + val2_tRNA. tl_elo_b2026_1_rib2, no gene assigned.
- 1010 EF-G.GTP + 40 EF-Tu.GTP.ala1-tRNA + 30 EF-Tu.GTP.ala2-tRNA + 40 EF-Tu.GTP.arg1-tRNA + 5 EF-Tu.GTP.argX-tRNA + 35 EF-Tu.GTP.asn1-tRNA + 60 EF-Tu.GTP.asp1-tRNA + 15 EF-Tu.GTP.cysT-tRNA + 30 EF-Tu.GTP.gln1-tRNA + 25 EF-Tu.GTP.gln2-tRNA + 80 EF-Tu.GTP.glu1-tRNA + 55 EF-Tu.GTP.gly1-tRNA + 5 EF-Tu.GTP.glyT-tRNA + 5 EF-Tu.GTP.glyU-tRNA + 30 EF-Tu.GTP.hisR-tRNA + 25 EF-Tu.GTP.ile1-tRNA + 80 EF-Tu.GTP.leu1-tRNA + 15 EF-Tu.GTP.leu2-tRNA + 20 EF-Tu.GTP.leuU-tRNA + 5 EF-Tu.GTP.leuW-tRNA + 20 EF-Tu.GTP.leuZ-tRNA + 55 EF-Tu.GTP.lys1-tRNA + 20 EF-Tu.GTP.met1-tRNA + 30 EF-Tu.GTP.phe1-tRNA + 25 EF-Tu.GTP.pro1-tRNA + 5 EF-Tu.GTP.proL-tRNA + 10 EF-Tu.GTP.ser1-tRNA + 10 EF-Tu.GTP.ser2-tRNA + 10 EF-Tu.GTP.ser3-tRNA + 25 EF-Tu.GTP.serV-tRNA + 60 EF-Tu.GTP.thr1-tRNA + 5 EF-Tu.GTP.thr2-tRNA + 25 EF-Tu.GTP.thr3-tRNA + 5 EF-Tu.GTP.thrU-tRNA + 15 EF-Tu.GTP.trpT-tRNA + 25 EF-Tu.GTP.tyr1-tRNA + 60 EF-Tu.GTP.val1-tRNA + 5 EF-Tu.GTP.val2-tRNA + 5050 mg2 + rib_ini_b2026_5 -> rib_70_elo1_b2026_5_cplx. tl_elo_b2026_5_rib1, no gene assigned.
- 1005 H2O + rib_70_elo1_b2026_5_cplx -> 1005 EF-G.GDP + 1005 EF-Tu.GDP + 40 ala1_tRNA + 30 ala2_tRNA + 40 arg1_tRNA + 5 argX_tRNA + 35 asn1_tRNA + 60 asp1_tRNA + 15 cysT_tRNA + 5 fmet_tRNA + 25 gln1_tRNA + 25 gln2_tRNA + 80 glu1_tRNA + 55 gly1_tRNA + 5 glyT_tRNA + 5 glyU_tRNA + 2010 H+ + 30 hisR_tRNA + 25 ile1_tRNA + 80 leu1_tRNA + 15 leu2_tRNA + 20 leuU_tRNA + 5 leuW_tRNA + 20 leuZ_tRNA + 55 lys1_tRNA + 20 met1_tRNA + 5050 mg2 + 30 phe1_tRNA + 2010 Phosphate + 25 pro1_tRNA + 5 proL_tRNA + rib_70_elo2_b2026_5_cplx + 10 ser1_tRNA + 10 ser2_tRNA + 10 ser3_tRNA + 25 serV_tRNA + 60 thr1_tRNA + 5 thr2_tRNA + 25 thr3_tRNA + 5 thrU_tRNA + 15 trpT_tRNA + 25 tyr1_tRNA + 60 val1_tRNA + 5 val2_tRNA. tl_elo_b2026_5_rib2, no gene assigned.
- 6175 EF-G.GTP + 475 EF-Tu.GTP.ala1-tRNA + 76 EF-Tu.GTP.ala2-tRNA + 228 EF-Tu.GTP.arg1-tRNA + 38 EF-Tu.GTP.argU-tRNA + 19 EF-Tu.GTP.argX-tRNA + 342 EF-Tu.GTP.asn1-tRNA + 361 EF-Tu.GTP.asp1-tRNA + 380 EF-Tu.GTP.gln1-tRNA + 209 EF-Tu.GTP.gln2-tRNA + 380 EF-Tu.GTP.glu1-tRNA + 171 EF-Tu.GTP.gly1-tRNA + 38 EF-Tu.GTP.glyT-tRNA + 114 EF-Tu.GTP.glyU-tRNA + 57 EF-Tu.GTP.hisR-tRNA + 513 EF-Tu.GTP.ile1-tRNA + 209 EF-Tu.GTP.leu1-tRNA + 228 EF-Tu.GTP.leu2-tRNA + 76 EF-Tu.GTP.leuU-tRNA + 57 EF-Tu.GTP.leuW-tRNA + 133 EF-Tu.GTP.leuZ-tRNA + 361 EF-Tu.GTP.lys1-tRNA + 133 EF-Tu.GTP.met1-tRNA + 76 EF-Tu.GTP.phe1-tRNA + 114 EF-Tu.GTP.pro1-tRNA + 38 EF-Tu.GTP.pro2-tRNA + 19 EF-Tu.GTP.proL-tRNA + 38 EF-Tu.GTP.proM-tRNA + 19 EF-Tu.GTP.ser1-tRNA + 114 EF-Tu.GTP.ser2-tRNA + 57 EF-Tu.GTP.ser3-tRNA + 19 EF-Tu.GTP.serT-tRNA + 76 EF-Tu.GTP.serV-tRNA + 57 EF-Tu.GTP.thr1-tRNA + 95 EF-Tu.GTP.thr2-tRNA + 95 EF-Tu.GTP.thr3-tRNA + 76 EF-Tu.GTP.thrU-tRNA + 38 EF-Tu.GTP.trpT-tRNA + 209 EF-Tu.GTP.tyr1-tRNA + 247 EF-Tu.GTP.val1-tRNA + 38 EF-Tu.GTP.val2-tRNA + 152 EF-Tu.GTP.val3-tRNA + 30875 mg2 + rib_ini_b2027_19 -> rib_70_elo1_b2027_19_cplx. tl_elo_b2027_19_rib1, no gene assigned.
- 6156 H2O + rib_70_elo1_b2027_19_cplx -> 6156 EF-G.GDP + 6156 EF-Tu.GDP + 475 ala1_tRNA + 76 ala2_tRNA + 228 arg1_tRNA + 38 argU_tRNA + 19 argX_tRNA + 342 asn1_tRNA + 361 asp1_tRNA + 19 fmet_tRNA + 380 gln1_tRNA + 209 gln2_tRNA + 380 glu1_tRNA + 171 gly1_tRNA + 38 glyT_tRNA + 114 glyU_tRNA + 12312 H+ + 57 hisR_tRNA + 513 ile1_tRNA + 209 leu1_tRNA + 228 leu2_tRNA + 76 leuU_tRNA + 57 leuW_tRNA + 133 leuZ_tRNA + 342 lys1_tRNA + 133 met1_tRNA + 30875 mg2 + 76 phe1_tRNA + 12312 Phosphate + 114 pro1_tRNA + 38 pro2_tRNA + 19 proL_tRNA + 38 proM_tRNA + rib_70_elo2_b2027_19_cplx + 19 ser1_tRNA + 114 ser2_tRNA + 57 ser3_tRNA + 19 serT_tRNA + 76 serV_tRNA + 57 thr1_tRNA + 95 thr2_tRNA + 95 thr3_tRNA + 76 thrU_tRNA + 38 trpT_tRNA + 209 tyr1_tRNA + 247 val1_tRNA + 38 val2_tRNA + 152 val3_tRNA. tl_elo_b2027_19_rib2, no gene assigned.
- 325 EF-G.GTP + 25 EF-Tu.GTP.ala1-tRNA + 4 EF-Tu.GTP.ala2-tRNA + 12 EF-Tu.GTP.arg1-tRNA + 2 EF-Tu.GTP.argU-tRNA + EF-Tu.GTP.argX-tRNA + 18 EF-Tu.GTP.asn1-tRNA + 19 EF-Tu.GTP.asp1-tRNA + 20 EF-Tu.GTP.gln1-tRNA + 11 EF-Tu.GTP.gln2-tRNA + 20 EF-Tu.GTP.glu1-tRNA + 9 EF-Tu.GTP.gly1-tRNA + 2 EF-Tu.GTP.glyT-tRNA + 6 EF-Tu.GTP.glyU-tRNA + 3 EF-Tu.GTP.hisR-tRNA + 27 EF-Tu.GTP.ile1-tRNA + 11 EF-Tu.GTP.leu1-tRNA + 12 EF-Tu.GTP.leu2-tRNA + 4 EF-Tu.GTP.leuU-tRNA + 3 EF-Tu.GTP.leuW-tRNA + 7 EF-Tu.GTP.leuZ-tRNA + 19 EF-Tu.GTP.lys1-tRNA + 7 EF-Tu.GTP.met1-tRNA + 4 EF-Tu.GTP.phe1-tRNA + 6 EF-Tu.GTP.pro1-tRNA + 2 EF-Tu.GTP.pro2-tRNA + EF-Tu.GTP.proL-tRNA + 2 EF-Tu.GTP.proM-tRNA + EF-Tu.GTP.ser1-tRNA + 6 EF-Tu.GTP.ser2-tRNA + 3 EF-Tu.GTP.ser3-tRNA + EF-Tu.GTP.serT-tRNA + 4 EF-Tu.GTP.serV-tRNA + 3 EF-Tu.GTP.thr1-tRNA + 5 EF-Tu.GTP.thr2-tRNA + 5 EF-Tu.GTP.thr3-tRNA + 4 EF-Tu.GTP.thrU-tRNA + 2 EF-Tu.GTP.trpT-tRNA + 11 EF-Tu.GTP.tyr1-tRNA + 13 EF-Tu.GTP.val1-tRNA + 2 EF-Tu.GTP.val2-tRNA + 8 EF-Tu.GTP.val3-tRNA + 1625 mg2 + rib_ini_b2027_1 -> rib_70_elo1_b2027_1_cplx. tl_elo_b2027_1_rib1, no gene assigned.
- 324 H2O + rib_70_elo1_b2027_1_cplx -> 324 EF-G.GDP + 324 EF-Tu.GDP + 25 ala1_tRNA + 4 ala2_tRNA + 12 arg1_tRNA + 2 argU_tRNA + argX_tRNA + 18 asn1_tRNA + 19 asp1_tRNA + fmet_tRNA + 20 gln1_tRNA + 11 gln2_tRNA + 20 glu1_tRNA + 9 gly1_tRNA + 2 glyT_tRNA + 6 glyU_tRNA + 648 H+ + 3 hisR_tRNA + 27 ile1_tRNA + 11 leu1_tRNA + 12 leu2_tRNA + 4 leuU_tRNA + 3 leuW_tRNA + 7 leuZ_tRNA + 18 lys1_tRNA + 7 met1_tRNA + 1625 mg2 + 4 phe1_tRNA + 648 Phosphate + 6 pro1_tRNA + 2 pro2_tRNA + proL_tRNA + 2 proM_tRNA + rib_70_elo2_b2027_1_cplx + ser1_tRNA + 6 ser2_tRNA + 3 ser3_tRNA + serT_tRNA + 4 serV_tRNA + 3 thr1_tRNA + 5 thr2_tRNA + 5 thr3_tRNA + 4 thrU_tRNA + 2 trpT_tRNA + 11 tyr1_tRNA + 13 val1_tRNA + 2 val2_tRNA + 8 val3_tRNA. tl_elo_b2027_1_rib2, no gene assigned.
- 2925 EF-G.GTP + 225 EF-Tu.GTP.ala1-tRNA + 36 EF-Tu.GTP.ala2-tRNA + 108 EF-Tu.GTP.arg1-tRNA + 18 EF-Tu.GTP.argU-tRNA + 9 EF-Tu.GTP.argX-tRNA + 162 EF-Tu.GTP.asn1-tRNA + 171 EF-Tu.GTP.asp1-tRNA + 180 EF-Tu.GTP.gln1-tRNA + 99 EF-Tu.GTP.gln2-tRNA + 180 EF-Tu.GTP.glu1-tRNA + 81 EF-Tu.GTP.gly1-tRNA + 18 EF-Tu.GTP.glyT-tRNA + 54 EF-Tu.GTP.glyU-tRNA + 27 EF-Tu.GTP.hisR-tRNA + 243 EF-Tu.GTP.ile1-tRNA + 99 EF-Tu.GTP.leu1-tRNA + 108 EF-Tu.GTP.leu2-tRNA + 36 EF-Tu.GTP.leuU-tRNA + 27 EF-Tu.GTP.leuW-tRNA + 63 EF-Tu.GTP.leuZ-tRNA + 171 EF-Tu.GTP.lys1-tRNA + 63 EF-Tu.GTP.met1-tRNA + 36 EF-Tu.GTP.phe1-tRNA + 54 EF-Tu.GTP.pro1-tRNA + 18 EF-Tu.GTP.pro2-tRNA + 9 EF-Tu.GTP.proL-tRNA + 18 EF-Tu.GTP.proM-tRNA + 9 EF-Tu.GTP.ser1-tRNA + 54 EF-Tu.GTP.ser2-tRNA + 27 EF-Tu.GTP.ser3-tRNA + 9 EF-Tu.GTP.serT-tRNA + 36 EF-Tu.GTP.serV-tRNA + 27 EF-Tu.GTP.thr1-tRNA + 45 EF-Tu.GTP.thr2-tRNA + 45 EF-Tu.GTP.thr3-tRNA + 36 EF-Tu.GTP.thrU-tRNA + 18 EF-Tu.GTP.trpT-tRNA + 99 EF-Tu.GTP.tyr1-tRNA + 117 EF-Tu.GTP.val1-tRNA + 18 EF-Tu.GTP.val2-tRNA + 72 EF-Tu.GTP.val3-tRNA + 14625 mg2 + rib_ini_b2027_9 -> rib_70_elo1_b2027_9_cplx. tl_elo_b2027_9_rib1, no gene assigned.
- 2916 H2O + rib_70_elo1_b2027_9_cplx -> 2916 EF-G.GDP + 2916 EF-Tu.GDP + 225 ala1_tRNA + 36 ala2_tRNA + 108 arg1_tRNA + 18 argU_tRNA + 9 argX_tRNA + 162 asn1_tRNA + 171 asp1_tRNA + 9 fmet_tRNA + 180 gln1_tRNA + 99 gln2_tRNA + 180 glu1_tRNA + 81 gly1_tRNA + 18 glyT_tRNA + 54 glyU_tRNA + 5832 H+ + 27 hisR_tRNA + 243 ile1_tRNA + 99 leu1_tRNA + 108 leu2_tRNA + 36 leuU_tRNA + 27 leuW_tRNA + 63 leuZ_tRNA + 162 lys1_tRNA + 63 met1_tRNA + 14625 mg2 + 36 phe1_tRNA + 5832 Phosphate + 54 pro1_tRNA + 18 pro2_tRNA + 9 proL_tRNA + 18 proM_tRNA + rib_70_elo2_b2027_9_cplx + 9 ser1_tRNA + 54 ser2_tRNA + 27 ser3_tRNA + 9 serT_tRNA + 36 serV_tRNA + 27 thr1_tRNA + 45 thr2_tRNA + 45 thr3_tRNA + 36 thrU_tRNA + 18 trpT_tRNA + 99 tyr1_tRNA + 117 val1_tRNA + 18 val2_tRNA + 72 val3_tRNA. tl_elo_b2027_9_rib2, no gene assigned.
- 4257 EF-G.GTP + 264 EF-Tu.GTP.ala1-tRNA + 88 EF-Tu.GTP.ala2-tRNA + 220 EF-Tu.GTP.arg1-tRNA + 22 EF-Tu.GTP.argX-tRNA + 264 EF-Tu.GTP.asn1-tRNA + 286 EF-Tu.GTP.asp1-tRNA + 22 EF-Tu.GTP.cysT-tRNA + 66 EF-Tu.GTP.gln1-tRNA + 77 EF-Tu.GTP.gln2-tRNA + 253 EF-Tu.GTP.glu1-tRNA + 187 EF-Tu.GTP.gly1-tRNA + 22 EF-Tu.GTP.glyU-tRNA + 55 EF-Tu.GTP.hisR-tRNA + 341 EF-Tu.GTP.ile1-tRNA + 55 EF-Tu.GTP.ile2-tRNA + 121 EF-Tu.GTP.leu1-tRNA + 33 EF-Tu.GTP.leu2-tRNA + 99 EF-Tu.GTP.leuU-tRNA + 11 EF-Tu.GTP.leuW-tRNA + 66 EF-Tu.GTP.leuZ-tRNA + 264 EF-Tu.GTP.lys1-tRNA + 99 EF-Tu.GTP.met1-tRNA + 187 EF-Tu.GTP.phe1-tRNA + 77 EF-Tu.GTP.pro1-tRNA + 44 EF-Tu.GTP.pro2-tRNA + 11 EF-Tu.GTP.proL-tRNA + 33 EF-Tu.GTP.proM-tRNA + 55 EF-Tu.GTP.ser1-tRNA + 66 EF-Tu.GTP.ser2-tRNA + 22 EF-Tu.GTP.ser3-tRNA + 110 EF-Tu.GTP.serT-tRNA + 55 EF-Tu.GTP.serV-tRNA + 88 EF-Tu.GTP.thr1-tRNA + 55 EF-Tu.GTP.thr2-tRNA + 22 EF-Tu.GTP.thr3-tRNA + 22 EF-Tu.GTP.thrU-tRNA + 198 EF-Tu.GTP.tyr1-tRNA + 143 EF-Tu.GTP.val1-tRNA + 55 EF-Tu.GTP.val2-tRNA + 99 EF-Tu.GTP.val3-tRNA + 21285 mg2 + rib_ini_b2028_11 -> rib_70_elo1_b2028_11_cplx. tl_elo_b2028_11_rib1, no gene assigned.
- 4246 H2O + rib_70_elo1_b2028_11_cplx -> 4246 EF-G.GDP + 4246 EF-Tu.GDP + 264 ala1_tRNA + 88 ala2_tRNA + 220 arg1_tRNA + 22 argX_tRNA + 264 asn1_tRNA + 275 asp1_tRNA + 22 cysT_tRNA + 11 fmet_tRNA + 66 gln1_tRNA + 77 gln2_tRNA + 253 glu1_tRNA + 187 gly1_tRNA + 22 glyU_tRNA + 8492 H+ + 55 hisR_tRNA + 341 ile1_tRNA + 55 ile2_tRNA + 121 leu1_tRNA + 33 leu2_tRNA + 99 leuU_tRNA + 11 leuW_tRNA + 66 leuZ_tRNA + 264 lys1_tRNA + 99 met1_tRNA + 21285 mg2 + 187 phe1_tRNA + 8492 Phosphate + 77 pro1_tRNA + 44 pro2_tRNA + 11 proL_tRNA + 33 proM_tRNA + rib_70_elo2_b2028_11_cplx + 55 ser1_tRNA + 66 ser2_tRNA + 22 ser3_tRNA + 110 serT_tRNA + 55 serV_tRNA + 88 thr1_tRNA + 55 thr2_tRNA + 22 thr3_tRNA + 22 thrU_tRNA + 198 tyr1_tRNA + 143 val1_tRNA + 55 val2_tRNA + 99 val3_tRNA. tl_elo_b2028_11_rib2, no gene assigned.
- 387 EF-G.GTP + 24 EF-Tu.GTP.ala1-tRNA + 8 EF-Tu.GTP.ala2-tRNA + 20 EF-Tu.GTP.arg1-tRNA + 2 EF-Tu.GTP.argX-tRNA + 24 EF-Tu.GTP.asn1-tRNA + 26 EF-Tu.GTP.asp1-tRNA + 2 EF-Tu.GTP.cysT-tRNA + 6 EF-Tu.GTP.gln1-tRNA + 7 EF-Tu.GTP.gln2-tRNA + 23 EF-Tu.GTP.glu1-tRNA + 17 EF-Tu.GTP.gly1-tRNA + 2 EF-Tu.GTP.glyU-tRNA + 5 EF-Tu.GTP.hisR-tRNA + 31 EF-Tu.GTP.ile1-tRNA + 5 EF-Tu.GTP.ile2-tRNA + 11 EF-Tu.GTP.leu1-tRNA + 3 EF-Tu.GTP.leu2-tRNA + 9 EF-Tu.GTP.leuU-tRNA + EF-Tu.GTP.leuW-tRNA + 6 EF-Tu.GTP.leuZ-tRNA + 24 EF-Tu.GTP.lys1-tRNA + 9 EF-Tu.GTP.met1-tRNA + 17 EF-Tu.GTP.phe1-tRNA + 7 EF-Tu.GTP.pro1-tRNA + 4 EF-Tu.GTP.pro2-tRNA + EF-Tu.GTP.proL-tRNA + 3 EF-Tu.GTP.proM-tRNA + 5 EF-Tu.GTP.ser1-tRNA + 6 EF-Tu.GTP.ser2-tRNA + 2 EF-Tu.GTP.ser3-tRNA + 10 EF-Tu.GTP.serT-tRNA + 5 EF-Tu.GTP.serV-tRNA + 8 EF-Tu.GTP.thr1-tRNA + 5 EF-Tu.GTP.thr2-tRNA + 2 EF-Tu.GTP.thr3-tRNA + 2 EF-Tu.GTP.thrU-tRNA + 18 EF-Tu.GTP.tyr1-tRNA + 13 EF-Tu.GTP.val1-tRNA + 5 EF-Tu.GTP.val2-tRNA + 9 EF-Tu.GTP.val3-tRNA + 1935 mg2 + rib_ini_b2028_1 -> rib_70_elo1_b2028_1_cplx. tl_elo_b2028_1_rib1, no gene assigned.
- 386 H2O + rib_70_elo1_b2028_1_cplx -> 386 EF-G.GDP + 386 EF-Tu.GDP + 24 ala1_tRNA + 8 ala2_tRNA + 20 arg1_tRNA + 2 argX_tRNA + 24 asn1_tRNA + 25 asp1_tRNA + 2 cysT_tRNA + fmet_tRNA + 6 gln1_tRNA + 7 gln2_tRNA + 23 glu1_tRNA + 17 gly1_tRNA + 2 glyU_tRNA + 772 H+ + 5 hisR_tRNA + 31 ile1_tRNA + 5 ile2_tRNA + 11 leu1_tRNA + 3 leu2_tRNA + 9 leuU_tRNA + leuW_tRNA + 6 leuZ_tRNA + 24 lys1_tRNA + 9 met1_tRNA + 1935 mg2 + 17 phe1_tRNA + 772 Phosphate + 7 pro1_tRNA + 4 pro2_tRNA + proL_tRNA + 3 proM_tRNA + rib_70_elo2_b2028_1_cplx + 5 ser1_tRNA + 6 ser2_tRNA + 2 ser3_tRNA + 10 serT_tRNA + 5 serV_tRNA + 8 thr1_tRNA + 5 thr2_tRNA + 2 thr3_tRNA + 2 thrU_tRNA + 18 tyr1_tRNA + 13 val1_tRNA + 5 val2_tRNA + 9 val3_tRNA. tl_elo_b2028_1_rib2, no gene assigned.
- 8514 EF-G.GTP + 528 EF-Tu.GTP.ala1-tRNA + 176 EF-Tu.GTP.ala2-tRNA + 440 EF-Tu.GTP.arg1-tRNA + 44 EF-Tu.GTP.argX-tRNA + 528 EF-Tu.GTP.asn1-tRNA + 572 EF-Tu.GTP.asp1-tRNA + 44 EF-Tu.GTP.cysT-tRNA + 132 EF-Tu.GTP.gln1-tRNA + 154 EF-Tu.GTP.gln2-tRNA + 506 EF-Tu.GTP.glu1-tRNA + 374 EF-Tu.GTP.gly1-tRNA + 44 EF-Tu.GTP.glyU-tRNA + 110 EF-Tu.GTP.hisR-tRNA + 682 EF-Tu.GTP.ile1-tRNA + 110 EF-Tu.GTP.ile2-tRNA + 242 EF-Tu.GTP.leu1-tRNA + 66 EF-Tu.GTP.leu2-tRNA + 198 EF-Tu.GTP.leuU-tRNA + 22 EF-Tu.GTP.leuW-tRNA + 132 EF-Tu.GTP.leuZ-tRNA + 528 EF-Tu.GTP.lys1-tRNA + 198 EF-Tu.GTP.met1-tRNA + 374 EF-Tu.GTP.phe1-tRNA + 154 EF-Tu.GTP.pro1-tRNA + 88 EF-Tu.GTP.pro2-tRNA + 22 EF-Tu.GTP.proL-tRNA + 66 EF-Tu.GTP.proM-tRNA + 110 EF-Tu.GTP.ser1-tRNA + 132 EF-Tu.GTP.ser2-tRNA + 44 EF-Tu.GTP.ser3-tRNA + 220 EF-Tu.GTP.serT-tRNA + 110 EF-Tu.GTP.serV-tRNA + 176 EF-Tu.GTP.thr1-tRNA + 110 EF-Tu.GTP.thr2-tRNA + 44 EF-Tu.GTP.thr3-tRNA + 44 EF-Tu.GTP.thrU-tRNA + 396 EF-Tu.GTP.tyr1-tRNA + 286 EF-Tu.GTP.val1-tRNA + 110 EF-Tu.GTP.val2-tRNA + 198 EF-Tu.GTP.val3-tRNA + 42570 mg2 + rib_ini_b2028_22 -> rib_70_elo1_b2028_22_cplx. tl_elo_b2028_22_rib1, no gene assigned.
- 8492 H2O + rib_70_elo1_b2028_22_cplx -> 8492 EF-G.GDP + 8492 EF-Tu.GDP + 528 ala1_tRNA + 176 ala2_tRNA + 440 arg1_tRNA + 44 argX_tRNA + 528 asn1_tRNA + 550 asp1_tRNA + 44 cysT_tRNA + 22 fmet_tRNA + 132 gln1_tRNA + 154 gln2_tRNA + 506 glu1_tRNA + 374 gly1_tRNA + 44 glyU_tRNA + 16984 H+ + 110 hisR_tRNA + 682 ile1_tRNA + 110 ile2_tRNA + 242 leu1_tRNA + 66 leu2_tRNA + 198 leuU_tRNA + 22 leuW_tRNA + 132 leuZ_tRNA + 528 lys1_tRNA + 198 met1_tRNA + 42570 mg2 + 374 phe1_tRNA + 16984 Phosphate + 154 pro1_tRNA + 88 pro2_tRNA + 22 proL_tRNA + 66 proM_tRNA + rib_70_elo2_b2028_22_cplx + 110 ser1_tRNA + 132 ser2_tRNA + 44 ser3_tRNA + 220 serT_tRNA + 110 serV_tRNA + 176 thr1_tRNA + 110 thr2_tRNA + 44 thr3_tRNA + 44 thrU_tRNA + 396 tyr1_tRNA + 286 val1_tRNA + 110 val2_tRNA + 198 val3_tRNA. tl_elo_b2028_22_rib2, no gene assigned.
- 6071 EF-G.GTP + 520 EF-Tu.GTP.ala1-tRNA + 143 EF-Tu.GTP.ala2-tRNA + 260 EF-Tu.GTP.arg1-tRNA + 260 EF-Tu.GTP.asn1-tRNA + 351 EF-Tu.GTP.asp1-tRNA + 26 EF-Tu.GTP.cysT-tRNA + 234 EF-Tu.GTP.gln1-tRNA + 39 EF-Tu.GTP.gln2-tRNA + 442 EF-Tu.GTP.glu1-tRNA + 494 EF-Tu.GTP.gly1-tRNA + 26 EF-Tu.GTP.glyT-tRNA + 13 EF-Tu.GTP.glyU-tRNA + 52 EF-Tu.GTP.hisR-tRNA + 455 EF-Tu.GTP.ile1-tRNA + 364 EF-Tu.GTP.leu1-tRNA + 26 EF-Tu.GTP.leu2-tRNA + 117 EF-Tu.GTP.leuU-tRNA + 13 EF-Tu.GTP.leuZ-tRNA + 364 EF-Tu.GTP.lys1-tRNA + 78 EF-Tu.GTP.met1-tRNA + 221 EF-Tu.GTP.phe1-tRNA + 78 EF-Tu.GTP.pro1-tRNA + 65 EF-Tu.GTP.pro2-tRNA + 65 EF-Tu.GTP.proM-tRNA + 52 EF-Tu.GTP.ser1-tRNA + 169 EF-Tu.GTP.ser2-tRNA + 13 EF-Tu.GTP.ser3-tRNA + 13 EF-Tu.GTP.serT-tRNA + 78 EF-Tu.GTP.serV-tRNA + 208 EF-Tu.GTP.thr1-tRNA + 26 EF-Tu.GTP.thr2-tRNA + 52 EF-Tu.GTP.thr3-tRNA + 52 EF-Tu.GTP.trpT-tRNA + 325 EF-Tu.GTP.tyr1-tRNA + 156 EF-Tu.GTP.val1-tRNA + 52 EF-Tu.GTP.val2-tRNA + 169 EF-Tu.GTP.val3-tRNA + 30355 mg2 + rib_ini_b2029_13 -> rib_70_elo1_b2029_13_cplx. tl_elo_b2029_13_rib1, no gene assigned.
- 6058 H2O + rib_70_elo1_b2029_13_cplx -> 6058 EF-G.GDP + 6058 EF-Tu.GDP + 520 ala1_tRNA + 143 ala2_tRNA + 260 arg1_tRNA + 260 asn1_tRNA + 338 asp1_tRNA + 26 cysT_tRNA + 13 fmet_tRNA + 234 gln1_tRNA + 39 gln2_tRNA + 442 glu1_tRNA + 494 gly1_tRNA + 26 glyT_tRNA + 13 glyU_tRNA + 12116 H+ + 52 hisR_tRNA + 455 ile1_tRNA + 364 leu1_tRNA + 26 leu2_tRNA + 117 leuU_tRNA + 13 leuZ_tRNA + 364 lys1_tRNA + 78 met1_tRNA + 30355 mg2 + 221 phe1_tRNA + 12116 Phosphate + 78 pro1_tRNA + 65 pro2_tRNA + 65 proM_tRNA + rib_70_elo2_b2029_13_cplx + 52 ser1_tRNA + 169 ser2_tRNA + 13 ser3_tRNA + 13 serT_tRNA + 78 serV_tRNA + 208 thr1_tRNA + 26 thr2_tRNA + 52 thr3_tRNA + 52 trpT_tRNA + 325 tyr1_tRNA + 156 val1_tRNA + 52 val2_tRNA + 169 val3_tRNA. tl_elo_b2029_13_rib2, no gene assigned.
- 467 EF-G.GTP + 40 EF-Tu.GTP.ala1-tRNA + 11 EF-Tu.GTP.ala2-tRNA + 20 EF-Tu.GTP.arg1-tRNA + 20 EF-Tu.GTP.asn1-tRNA + 27 EF-Tu.GTP.asp1-tRNA + 2 EF-Tu.GTP.cysT-tRNA + 18 EF-Tu.GTP.gln1-tRNA + 3 EF-Tu.GTP.gln2-tRNA + 34 EF-Tu.GTP.glu1-tRNA + 38 EF-Tu.GTP.gly1-tRNA + 2 EF-Tu.GTP.glyT-tRNA + EF-Tu.GTP.glyU-tRNA + 4 EF-Tu.GTP.hisR-tRNA + 35 EF-Tu.GTP.ile1-tRNA + 28 EF-Tu.GTP.leu1-tRNA + 2 EF-Tu.GTP.leu2-tRNA + 9 EF-Tu.GTP.leuU-tRNA + EF-Tu.GTP.leuZ-tRNA + 28 EF-Tu.GTP.lys1-tRNA + 6 EF-Tu.GTP.met1-tRNA + 17 EF-Tu.GTP.phe1-tRNA + 6 EF-Tu.GTP.pro1-tRNA + 5 EF-Tu.GTP.pro2-tRNA + 5 EF-Tu.GTP.proM-tRNA + 4 EF-Tu.GTP.ser1-tRNA + 13 EF-Tu.GTP.ser2-tRNA + EF-Tu.GTP.ser3-tRNA + EF-Tu.GTP.serT-tRNA + 6 EF-Tu.GTP.serV-tRNA + 16 EF-Tu.GTP.thr1-tRNA + 2 EF-Tu.GTP.thr2-tRNA + 4 EF-Tu.GTP.thr3-tRNA + 4 EF-Tu.GTP.trpT-tRNA + 25 EF-Tu.GTP.tyr1-tRNA + 12 EF-Tu.GTP.val1-tRNA + 4 EF-Tu.GTP.val2-tRNA + 13 EF-Tu.GTP.val3-tRNA + 2335 mg2 + rib_ini_b2029_1 -> rib_70_elo1_b2029_1_cplx. tl_elo_b2029_1_rib1, no gene assigned.
- 466 H2O + rib_70_elo1_b2029_1_cplx -> 466 EF-G.GDP + 466 EF-Tu.GDP + 40 ala1_tRNA + 11 ala2_tRNA + 20 arg1_tRNA + 20 asn1_tRNA + 26 asp1_tRNA + 2 cysT_tRNA + fmet_tRNA + 18 gln1_tRNA + 3 gln2_tRNA + 34 glu1_tRNA + 38 gly1_tRNA + 2 glyT_tRNA + glyU_tRNA + 932 H+ + 4 hisR_tRNA + 35 ile1_tRNA + 28 leu1_tRNA + 2 leu2_tRNA + 9 leuU_tRNA + leuZ_tRNA + 28 lys1_tRNA + 6 met1_tRNA + 2335 mg2 + 17 phe1_tRNA + 932 Phosphate + 6 pro1_tRNA + 5 pro2_tRNA + 5 proM_tRNA + rib_70_elo2_b2029_1_cplx + 4 ser1_tRNA + 13 ser2_tRNA + ser3_tRNA + serT_tRNA + 6 serV_tRNA + 16 thr1_tRNA + 2 thr2_tRNA + 4 thr3_tRNA + 4 trpT_tRNA + 25 tyr1_tRNA + 12 val1_tRNA + 4 val2_tRNA + 13 val3_tRNA. tl_elo_b2029_1_rib2, no gene assigned.
- 12609 EF-G.GTP + 1080 EF-Tu.GTP.ala1-tRNA + 297 EF-Tu.GTP.ala2-tRNA + 540 EF-Tu.GTP.arg1-tRNA + 540 EF-Tu.GTP.asn1-tRNA + 729 EF-Tu.GTP.asp1-tRNA + 54 EF-Tu.GTP.cysT-tRNA + 486 EF-Tu.GTP.gln1-tRNA + 81 EF-Tu.GTP.gln2-tRNA + 918 EF-Tu.GTP.glu1-tRNA + 1026 EF-Tu.GTP.gly1-tRNA + 54 EF-Tu.GTP.glyT-tRNA + 27 EF-Tu.GTP.glyU-tRNA + 108 EF-Tu.GTP.hisR-tRNA + 945 EF-Tu.GTP.ile1-tRNA + 756 EF-Tu.GTP.leu1-tRNA + 54 EF-Tu.GTP.leu2-tRNA + 243 EF-Tu.GTP.leuU-tRNA + 27 EF-Tu.GTP.leuZ-tRNA + 756 EF-Tu.GTP.lys1-tRNA + 162 EF-Tu.GTP.met1-tRNA + 459 EF-Tu.GTP.phe1-tRNA + 162 EF-Tu.GTP.pro1-tRNA + 135 EF-Tu.GTP.pro2-tRNA + 135 EF-Tu.GTP.proM-tRNA + 108 EF-Tu.GTP.ser1-tRNA + 351 EF-Tu.GTP.ser2-tRNA + 27 EF-Tu.GTP.ser3-tRNA + 27 EF-Tu.GTP.serT-tRNA + 162 EF-Tu.GTP.serV-tRNA + 432 EF-Tu.GTP.thr1-tRNA + 54 EF-Tu.GTP.thr2-tRNA + 108 EF-Tu.GTP.thr3-tRNA + 108 EF-Tu.GTP.trpT-tRNA + 675 EF-Tu.GTP.tyr1-tRNA + 324 EF-Tu.GTP.val1-tRNA + 108 EF-Tu.GTP.val2-tRNA + 351 EF-Tu.GTP.val3-tRNA + 63045 mg2 + rib_ini_b2029_27 -> rib_70_elo1_b2029_27_cplx. tl_elo_b2029_27_rib1, no gene assigned.
- 12582 H2O + rib_70_elo1_b2029_27_cplx -> 12582 EF-G.GDP + 12582 EF-Tu.GDP + 1080 ala1_tRNA + 297 ala2_tRNA + 540 arg1_tRNA + 540 asn1_tRNA + 702 asp1_tRNA + 54 cysT_tRNA + 27 fmet_tRNA + 486 gln1_tRNA + 81 gln2_tRNA + 918 glu1_tRNA + 1026 gly1_tRNA + 54 glyT_tRNA + 27 glyU_tRNA + 25164 H+ + 108 hisR_tRNA + 945 ile1_tRNA + 756 leu1_tRNA + 54 leu2_tRNA + 243 leuU_tRNA + 27 leuZ_tRNA + 756 lys1_tRNA + 162 met1_tRNA + 63045 mg2 + 459 phe1_tRNA + 25164 Phosphate + 162 pro1_tRNA + 135 pro2_tRNA + 135 proM_tRNA + rib_70_elo2_b2029_27_cplx + 108 ser1_tRNA + 351 ser2_tRNA + 27 ser3_tRNA + 27 serT_tRNA + 162 serV_tRNA + 432 thr1_tRNA + 54 thr2_tRNA + 108 thr3_tRNA + 108 trpT_tRNA + 675 tyr1_tRNA + 324 val1_tRNA + 108 val2_tRNA + 351 val3_tRNA. tl_elo_b2029_27_rib2, no gene assigned.
- 3710 EF-G.GTP + 180 EF-Tu.GTP.ala1-tRNA + 10 EF-Tu.GTP.ala2-tRNA + 50 EF-Tu.GTP.arg1-tRNA + 20 EF-Tu.GTP.argU-tRNA + 20 EF-Tu.GTP.argW-tRNA + 10 EF-Tu.GTP.argX-tRNA + 250 EF-Tu.GTP.asn1-tRNA + 170 EF-Tu.GTP.asp1-tRNA + 50 EF-Tu.GTP.cysT-tRNA + 50 EF-Tu.GTP.gln2-tRNA + 260 EF-Tu.GTP.glu1-tRNA + 60 EF-Tu.GTP.gly1-tRNA + 40 EF-Tu.GTP.glyT-tRNA + 40 EF-Tu.GTP.glyU-tRNA + 80 EF-Tu.GTP.hisR-tRNA + 250 EF-Tu.GTP.ile1-tRNA + 60 EF-Tu.GTP.ile2-tRNA + 50 EF-Tu.GTP.leu1-tRNA + 80 EF-Tu.GTP.leu2-tRNA + 100 EF-Tu.GTP.leuU-tRNA + 30 EF-Tu.GTP.leuW-tRNA + 90 EF-Tu.GTP.leuZ-tRNA + 420 EF-Tu.GTP.lys1-tRNA + 40 EF-Tu.GTP.met1-tRNA + 290 EF-Tu.GTP.phe1-tRNA + 10 EF-Tu.GTP.pro1-tRNA + 60 EF-Tu.GTP.pro2-tRNA + 10 EF-Tu.GTP.proL-tRNA + 50 EF-Tu.GTP.proM-tRNA + 10 EF-Tu.GTP.ser1-tRNA + 100 EF-Tu.GTP.ser2-tRNA + 10 EF-Tu.GTP.ser3-tRNA + 30 EF-Tu.GTP.serT-tRNA + 100 EF-Tu.GTP.serV-tRNA + 20 EF-Tu.GTP.thr1-tRNA + 90 EF-Tu.GTP.thr2-tRNA + 20 EF-Tu.GTP.thr3-tRNA + 30 EF-Tu.GTP.thrU-tRNA + 60 EF-Tu.GTP.trpT-tRNA + 160 EF-Tu.GTP.tyr1-tRNA + 60 EF-Tu.GTP.val1-tRNA + 70 EF-Tu.GTP.val2-tRNA + 120 EF-Tu.GTP.val3-tRNA + 18550 mg2 + rib_ini_b2032_10 -> rib_70_elo1_b2032_10_cplx. tl_elo_b2032_10_rib1, no gene assigned.
- 3700 H2O + rib_70_elo1_b2032_10_cplx -> 3700 EF-G.GDP + 3700 EF-Tu.GDP + 180 ala1_tRNA + 10 ala2_tRNA + 50 arg1_tRNA + 20 argU_tRNA + 20 argW_tRNA + 10 argX_tRNA + 250 asn1_tRNA + 170 asp1_tRNA + 50 cysT_tRNA + 10 fmet_tRNA + 50 gln2_tRNA + 260 glu1_tRNA + 60 gly1_tRNA + 40 glyT_tRNA + 40 glyU_tRNA + 7400 H+ + 70 hisR_tRNA + 250 ile1_tRNA + 60 ile2_tRNA + 50 leu1_tRNA + 80 leu2_tRNA + 100 leuU_tRNA + 30 leuW_tRNA + 90 leuZ_tRNA + 420 lys1_tRNA + 40 met1_tRNA + 18550 mg2 + 290 phe1_tRNA + 7400 Phosphate + 10 pro1_tRNA + 60 pro2_tRNA + 10 proL_tRNA + 50 proM_tRNA + rib_70_elo2_b2032_10_cplx + 10 ser1_tRNA + 100 ser2_tRNA + 10 ser3_tRNA + 30 serT_tRNA + 100 serV_tRNA + 20 thr1_tRNA + 90 thr2_tRNA + 20 thr3_tRNA + 30 thrU_tRNA + 60 trpT_tRNA + 160 tyr1_tRNA + 60 val1_tRNA + 70 val2_tRNA + 120 val3_tRNA. tl_elo_b2032_10_rib2, no gene assigned.
- 371 EF-G.GTP + 18 EF-Tu.GTP.ala1-tRNA + EF-Tu.GTP.ala2-tRNA + 5 EF-Tu.GTP.arg1-tRNA + 2 EF-Tu.GTP.argU-tRNA + 2 EF-Tu.GTP.argW-tRNA + EF-Tu.GTP.argX-tRNA + 25 EF-Tu.GTP.asn1-tRNA + 17 EF-Tu.GTP.asp1-tRNA + 5 EF-Tu.GTP.cysT-tRNA + 5 EF-Tu.GTP.gln2-tRNA + 26 EF-Tu.GTP.glu1-tRNA + 6 EF-Tu.GTP.gly1-tRNA + 4 EF-Tu.GTP.glyT-tRNA + 4 EF-Tu.GTP.glyU-tRNA + 8 EF-Tu.GTP.hisR-tRNA + 25 EF-Tu.GTP.ile1-tRNA + 6 EF-Tu.GTP.ile2-tRNA + 5 EF-Tu.GTP.leu1-tRNA + 8 EF-Tu.GTP.leu2-tRNA + 10 EF-Tu.GTP.leuU-tRNA + 3 EF-Tu.GTP.leuW-tRNA + 9 EF-Tu.GTP.leuZ-tRNA + 42 EF-Tu.GTP.lys1-tRNA + 4 EF-Tu.GTP.met1-tRNA + 29 EF-Tu.GTP.phe1-tRNA + EF-Tu.GTP.pro1-tRNA + 6 EF-Tu.GTP.pro2-tRNA + EF-Tu.GTP.proL-tRNA + 5 EF-Tu.GTP.proM-tRNA + EF-Tu.GTP.ser1-tRNA + 10 EF-Tu.GTP.ser2-tRNA + EF-Tu.GTP.ser3-tRNA + 3 EF-Tu.GTP.serT-tRNA + 10 EF-Tu.GTP.serV-tRNA + 2 EF-Tu.GTP.thr1-tRNA + 9 EF-Tu.GTP.thr2-tRNA + 2 EF-Tu.GTP.thr3-tRNA + 3 EF-Tu.GTP.thrU-tRNA + 6 EF-Tu.GTP.trpT-tRNA + 16 EF-Tu.GTP.tyr1-tRNA + 6 EF-Tu.GTP.val1-tRNA + 7 EF-Tu.GTP.val2-tRNA + 12 EF-Tu.GTP.val3-tRNA + 1855 mg2 + rib_ini_b2032_1 -> rib_70_elo1_b2032_1_cplx. tl_elo_b2032_1_rib1, no gene assigned.
- 370 H2O + rib_70_elo1_b2032_1_cplx -> 370 EF-G.GDP + 370 EF-Tu.GDP + 18 ala1_tRNA + ala2_tRNA + 5 arg1_tRNA + 2 argU_tRNA + 2 argW_tRNA + argX_tRNA + 25 asn1_tRNA + 17 asp1_tRNA + 5 cysT_tRNA + fmet_tRNA + 5 gln2_tRNA + 26 glu1_tRNA + 6 gly1_tRNA + 4 glyT_tRNA + 4 glyU_tRNA + 740 H+ + 7 hisR_tRNA + 25 ile1_tRNA + 6 ile2_tRNA + 5 leu1_tRNA + 8 leu2_tRNA + 10 leuU_tRNA + 3 leuW_tRNA + 9 leuZ_tRNA + 42 lys1_tRNA + 4 met1_tRNA + 1855 mg2 + 29 phe1_tRNA + 740 Phosphate + pro1_tRNA + 6 pro2_tRNA + proL_tRNA + 5 proM_tRNA + rib_70_elo2_b2032_1_cplx + ser1_tRNA + 10 ser2_tRNA + ser3_tRNA + 3 serT_tRNA + 10 serV_tRNA + 2 thr1_tRNA + 9 thr2_tRNA + 2 thr3_tRNA + 3 thrU_tRNA + 6 trpT_tRNA + 16 tyr1_tRNA + 6 val1_tRNA + 7 val2_tRNA + 12 val3_tRNA. tl_elo_b2032_1_rib2, no gene assigned.
- 7791 EF-G.GTP + 378 EF-Tu.GTP.ala1-tRNA + 21 EF-Tu.GTP.ala2-tRNA + 105 EF-Tu.GTP.arg1-tRNA + 42 EF-Tu.GTP.argU-tRNA + 42 EF-Tu.GTP.argW-tRNA + 21 EF-Tu.GTP.argX-tRNA + 525 EF-Tu.GTP.asn1-tRNA + 357 EF-Tu.GTP.asp1-tRNA + 105 EF-Tu.GTP.cysT-tRNA + 105 EF-Tu.GTP.gln2-tRNA + 546 EF-Tu.GTP.glu1-tRNA + 126 EF-Tu.GTP.gly1-tRNA + 84 EF-Tu.GTP.glyT-tRNA + 84 EF-Tu.GTP.glyU-tRNA + 168 EF-Tu.GTP.hisR-tRNA + 525 EF-Tu.GTP.ile1-tRNA + 126 EF-Tu.GTP.ile2-tRNA + 105 EF-Tu.GTP.leu1-tRNA + 168 EF-Tu.GTP.leu2-tRNA + 210 EF-Tu.GTP.leuU-tRNA + 63 EF-Tu.GTP.leuW-tRNA + 189 EF-Tu.GTP.leuZ-tRNA + 882 EF-Tu.GTP.lys1-tRNA + 84 EF-Tu.GTP.met1-tRNA + 609 EF-Tu.GTP.phe1-tRNA + 21 EF-Tu.GTP.pro1-tRNA + 126 EF-Tu.GTP.pro2-tRNA + 21 EF-Tu.GTP.proL-tRNA + 105 EF-Tu.GTP.proM-tRNA + 21 EF-Tu.GTP.ser1-tRNA + 210 EF-Tu.GTP.ser2-tRNA + 21 EF-Tu.GTP.ser3-tRNA + 63 EF-Tu.GTP.serT-tRNA + 210 EF-Tu.GTP.serV-tRNA + 42 EF-Tu.GTP.thr1-tRNA + 189 EF-Tu.GTP.thr2-tRNA + 42 EF-Tu.GTP.thr3-tRNA + 63 EF-Tu.GTP.thrU-tRNA + 126 EF-Tu.GTP.trpT-tRNA + 336 EF-Tu.GTP.tyr1-tRNA + 126 EF-Tu.GTP.val1-tRNA + 147 EF-Tu.GTP.val2-tRNA + 252 EF-Tu.GTP.val3-tRNA + 38955 mg2 + rib_ini_b2032_21 -> rib_70_elo1_b2032_21_cplx. tl_elo_b2032_21_rib1, no gene assigned.
- 7770 H2O + rib_70_elo1_b2032_21_cplx -> 7770 EF-G.GDP + 7770 EF-Tu.GDP + 378 ala1_tRNA + 21 ala2_tRNA + 105 arg1_tRNA + 42 argU_tRNA + 42 argW_tRNA + 21 argX_tRNA + 525 asn1_tRNA + 357 asp1_tRNA + 105 cysT_tRNA + 21 fmet_tRNA + 105 gln2_tRNA + 546 glu1_tRNA + 126 gly1_tRNA + 84 glyT_tRNA + 84 glyU_tRNA + 15540 H+ + 147 hisR_tRNA + 525 ile1_tRNA + 126 ile2_tRNA + 105 leu1_tRNA + 168 leu2_tRNA + 210 leuU_tRNA + 63 leuW_tRNA + 189 leuZ_tRNA + 882 lys1_tRNA + 84 met1_tRNA + 38955 mg2 + 609 phe1_tRNA + 15540 Phosphate + 21 pro1_tRNA + 126 pro2_tRNA + 21 proL_tRNA + 105 proM_tRNA + rib_70_elo2_b2032_21_cplx + 21 ser1_tRNA + 210 ser2_tRNA + 21 ser3_tRNA + 63 serT_tRNA + 210 serV_tRNA + 42 thr1_tRNA + 189 thr2_tRNA + 42 thr3_tRNA + 63 thrU_tRNA + 126 trpT_tRNA + 336 tyr1_tRNA + 126 val1_tRNA + 147 val2_tRNA + 252 val3_tRNA. tl_elo_b2032_21_rib2, no gene assigned.
- 2145 EF-G.GTP + 77 EF-Tu.GTP.ala1-tRNA + 22 EF-Tu.GTP.ala2-tRNA + 66 EF-Tu.GTP.arg1-tRNA + 33 EF-Tu.GTP.argU-tRNA + 22 EF-Tu.GTP.argW-tRNA + 33 EF-Tu.GTP.argX-tRNA + 143 EF-Tu.GTP.asn1-tRNA + 99 EF-Tu.GTP.asp1-tRNA + 33 EF-Tu.GTP.cysT-tRNA + 11 EF-Tu.GTP.gln1-tRNA + 11 EF-Tu.GTP.gln2-tRNA + 77 EF-Tu.GTP.glu1-tRNA + 143 EF-Tu.GTP.gly1-tRNA + 55 EF-Tu.GTP.glyT-tRNA + 55 EF-Tu.GTP.hisR-tRNA + 187 EF-Tu.GTP.ile1-tRNA + 33 EF-Tu.GTP.ile2-tRNA + 11 EF-Tu.GTP.leu1-tRNA + 44 EF-Tu.GTP.leu2-tRNA + 55 EF-Tu.GTP.leuU-tRNA + 33 EF-Tu.GTP.leuZ-tRNA + 99 EF-Tu.GTP.lys1-tRNA + 22 EF-Tu.GTP.met1-tRNA + 110 EF-Tu.GTP.phe1-tRNA + 22 EF-Tu.GTP.pro2-tRNA + 22 EF-Tu.GTP.proL-tRNA + 44 EF-Tu.GTP.proM-tRNA + 22 EF-Tu.GTP.ser1-tRNA + 44 EF-Tu.GTP.ser2-tRNA + 11 EF-Tu.GTP.ser3-tRNA + 22 EF-Tu.GTP.serT-tRNA + 55 EF-Tu.GTP.serV-tRNA + 22 EF-Tu.GTP.thr1-tRNA + 22 EF-Tu.GTP.thr2-tRNA + 44 EF-Tu.GTP.thr3-tRNA + 22 EF-Tu.GTP.thrU-tRNA + 22 EF-Tu.GTP.trpT-tRNA + 55 EF-Tu.GTP.tyr1-tRNA + 88 EF-Tu.GTP.val1-tRNA + 55 EF-Tu.GTP.val2-tRNA + 99 EF-Tu.GTP.val3-tRNA + 10725 mg2 + rib_ini_b2033_11 -> rib_70_elo1_b2033_11_cplx. tl_elo_b2033_11_rib1, no gene assigned.
- 2134 H2O + rib_70_elo1_b2033_11_cplx -> 2134 EF-G.GDP + 2134 EF-Tu.GDP + 66 ala1_tRNA + 22 ala2_tRNA + 66 arg1_tRNA + 33 argU_tRNA + 22 argW_tRNA + 33 argX_tRNA + 143 asn1_tRNA + 99 asp1_tRNA + 33 cysT_tRNA + 11 fmet_tRNA + 11 gln1_tRNA + 11 gln2_tRNA + 77 glu1_tRNA + 143 gly1_tRNA + 55 glyT_tRNA + 4268 H+ + 55 hisR_tRNA + 187 ile1_tRNA + 33 ile2_tRNA + 11 leu1_tRNA + 44 leu2_tRNA + 55 leuU_tRNA + 33 leuZ_tRNA + 99 lys1_tRNA + 22 met1_tRNA + 10725 mg2 + 110 phe1_tRNA + 4268 Phosphate + 22 pro2_tRNA + 22 proL_tRNA + 44 proM_tRNA + rib_70_elo2_b2033_11_cplx + 22 ser1_tRNA + 44 ser2_tRNA + 11 ser3_tRNA + 22 serT_tRNA + 55 serV_tRNA + 22 thr1_tRNA + 22 thr2_tRNA + 44 thr3_tRNA + 22 thrU_tRNA + 22 trpT_tRNA + 55 tyr1_tRNA + 88 val1_tRNA + 55 val2_tRNA + 99 val3_tRNA. tl_elo_b2033_11_rib2, no gene assigned.
- 195 EF-G.GTP + 7 EF-Tu.GTP.ala1-tRNA + 2 EF-Tu.GTP.ala2-tRNA + 6 EF-Tu.GTP.arg1-tRNA + 3 EF-Tu.GTP.argU-tRNA + 2 EF-Tu.GTP.argW-tRNA + 3 EF-Tu.GTP.argX-tRNA + 13 EF-Tu.GTP.asn1-tRNA + 9 EF-Tu.GTP.asp1-tRNA + 3 EF-Tu.GTP.cysT-tRNA + EF-Tu.GTP.gln1-tRNA + EF-Tu.GTP.gln2-tRNA + 7 EF-Tu.GTP.glu1-tRNA + 13 EF-Tu.GTP.gly1-tRNA + 5 EF-Tu.GTP.glyT-tRNA + 5 EF-Tu.GTP.hisR-tRNA + 17 EF-Tu.GTP.ile1-tRNA + 3 EF-Tu.GTP.ile2-tRNA + EF-Tu.GTP.leu1-tRNA + 4 EF-Tu.GTP.leu2-tRNA + 5 EF-Tu.GTP.leuU-tRNA + 3 EF-Tu.GTP.leuZ-tRNA + 9 EF-Tu.GTP.lys1-tRNA + 2 EF-Tu.GTP.met1-tRNA + 10 EF-Tu.GTP.phe1-tRNA + 2 EF-Tu.GTP.pro2-tRNA + 2 EF-Tu.GTP.proL-tRNA + 4 EF-Tu.GTP.proM-tRNA + 2 EF-Tu.GTP.ser1-tRNA + 4 EF-Tu.GTP.ser2-tRNA + EF-Tu.GTP.ser3-tRNA + 2 EF-Tu.GTP.serT-tRNA + 5 EF-Tu.GTP.serV-tRNA + 2 EF-Tu.GTP.thr1-tRNA + 2 EF-Tu.GTP.thr2-tRNA + 4 EF-Tu.GTP.thr3-tRNA + 2 EF-Tu.GTP.thrU-tRNA + 2 EF-Tu.GTP.trpT-tRNA + 5 EF-Tu.GTP.tyr1-tRNA + 8 EF-Tu.GTP.val1-tRNA + 5 EF-Tu.GTP.val2-tRNA + 9 EF-Tu.GTP.val3-tRNA + 975 mg2 + rib_ini_b2033_1 -> rib_70_elo1_b2033_1_cplx. tl_elo_b2033_1_rib1, no gene assigned.
- 194 H2O + rib_70_elo1_b2033_1_cplx -> 194 EF-G.GDP + 194 EF-Tu.GDP + 6 ala1_tRNA + 2 ala2_tRNA + 6 arg1_tRNA + 3 argU_tRNA + 2 argW_tRNA + 3 argX_tRNA + 13 asn1_tRNA + 9 asp1_tRNA + 3 cysT_tRNA + fmet_tRNA + gln1_tRNA + gln2_tRNA + 7 glu1_tRNA + 13 gly1_tRNA + 5 glyT_tRNA + 388 H+ + 5 hisR_tRNA + 17 ile1_tRNA + 3 ile2_tRNA + leu1_tRNA + 4 leu2_tRNA + 5 leuU_tRNA + 3 leuZ_tRNA + 9 lys1_tRNA + 2 met1_tRNA + 975 mg2 + 10 phe1_tRNA + 388 Phosphate + 2 pro2_tRNA + 2 proL_tRNA + 4 proM_tRNA + rib_70_elo2_b2033_1_cplx + 2 ser1_tRNA + 4 ser2_tRNA + ser3_tRNA + 2 serT_tRNA + 5 serV_tRNA + 2 thr1_tRNA + 2 thr2_tRNA + 4 thr3_tRNA + 2 thrU_tRNA + 2 trpT_tRNA + 5 tyr1_tRNA + 8 val1_tRNA + 5 val2_tRNA + 9 val3_tRNA. tl_elo_b2033_1_rib2, no gene assigned.
- 975 EF-G.GTP + 35 EF-Tu.GTP.ala1-tRNA + 10 EF-Tu.GTP.ala2-tRNA + 30 EF-Tu.GTP.arg1-tRNA + 15 EF-Tu.GTP.argU-tRNA + 10 EF-Tu.GTP.argW-tRNA + 15 EF-Tu.GTP.argX-tRNA + 65 EF-Tu.GTP.asn1-tRNA + 45 EF-Tu.GTP.asp1-tRNA + 15 EF-Tu.GTP.cysT-tRNA + 5 EF-Tu.GTP.gln1-tRNA + 5 EF-Tu.GTP.gln2-tRNA + 35 EF-Tu.GTP.glu1-tRNA + 65 EF-Tu.GTP.gly1-tRNA + 25 EF-Tu.GTP.glyT-tRNA + 25 EF-Tu.GTP.hisR-tRNA + 85 EF-Tu.GTP.ile1-tRNA + 15 EF-Tu.GTP.ile2-tRNA + 5 EF-Tu.GTP.leu1-tRNA + 20 EF-Tu.GTP.leu2-tRNA + 25 EF-Tu.GTP.leuU-tRNA + 15 EF-Tu.GTP.leuZ-tRNA + 45 EF-Tu.GTP.lys1-tRNA + 10 EF-Tu.GTP.met1-tRNA + 50 EF-Tu.GTP.phe1-tRNA + 10 EF-Tu.GTP.pro2-tRNA + 10 EF-Tu.GTP.proL-tRNA + 20 EF-Tu.GTP.proM-tRNA + 10 EF-Tu.GTP.ser1-tRNA + 20 EF-Tu.GTP.ser2-tRNA + 5 EF-Tu.GTP.ser3-tRNA + 10 EF-Tu.GTP.serT-tRNA + 25 EF-Tu.GTP.serV-tRNA + 10 EF-Tu.GTP.thr1-tRNA + 10 EF-Tu.GTP.thr2-tRNA + 20 EF-Tu.GTP.thr3-tRNA + 10 EF-Tu.GTP.thrU-tRNA + 10 EF-Tu.GTP.trpT-tRNA + 25 EF-Tu.GTP.tyr1-tRNA + 40 EF-Tu.GTP.val1-tRNA + 25 EF-Tu.GTP.val2-tRNA + 45 EF-Tu.GTP.val3-tRNA + 4875 mg2 + rib_ini_b2033_5 -> rib_70_elo1_b2033_5_cplx. tl_elo_b2033_5_rib1, no gene assigned.
- 970 H2O + rib_70_elo1_b2033_5_cplx -> 970 EF-G.GDP + 970 EF-Tu.GDP + 30 ala1_tRNA + 10 ala2_tRNA + 30 arg1_tRNA + 15 argU_tRNA + 10 argW_tRNA + 15 argX_tRNA + 65 asn1_tRNA + 45 asp1_tRNA + 15 cysT_tRNA + 5 fmet_tRNA + 5 gln1_tRNA + 5 gln2_tRNA + 35 glu1_tRNA + 65 gly1_tRNA + 25 glyT_tRNA + 1940 H+ + 25 hisR_tRNA + 85 ile1_tRNA + 15 ile2_tRNA + 5 leu1_tRNA + 20 leu2_tRNA + 25 leuU_tRNA + 15 leuZ_tRNA + 45 lys1_tRNA + 10 met1_tRNA + 4875 mg2 + 50 phe1_tRNA + 1940 Phosphate + 10 pro2_tRNA + 10 proL_tRNA + 20 proM_tRNA + rib_70_elo2_b2033_5_cplx + 10 ser1_tRNA + 20 ser2_tRNA + 5 ser3_tRNA + 10 serT_tRNA + 25 serV_tRNA + 10 thr1_tRNA + 10 thr2_tRNA + 20 thr3_tRNA + 10 thrU_tRNA + 10 trpT_tRNA + 25 tyr1_tRNA + 40 val1_tRNA + 25 val2_tRNA + 45 val3_tRNA. tl_elo_b2033_5_rib2, no gene assigned.
- 6251 EF-G.GTP + 171 EF-Tu.GTP.ala1-tRNA + 76 EF-Tu.GTP.ala2-tRNA + 114 EF-Tu.GTP.arg1-tRNA + 114 EF-Tu.GTP.argU-tRNA + 38 EF-Tu.GTP.argW-tRNA + 19 EF-Tu.GTP.argX-tRNA + 304 EF-Tu.GTP.asn1-tRNA + 551 EF-Tu.GTP.asp1-tRNA + 95 EF-Tu.GTP.cysT-tRNA + 57 EF-Tu.GTP.gln1-tRNA + 114 EF-Tu.GTP.gln2-tRNA + 285 EF-Tu.GTP.glu1-tRNA + 152 EF-Tu.GTP.gly1-tRNA + 209 EF-Tu.GTP.glyT-tRNA + 38 EF-Tu.GTP.glyU-tRNA + 133 EF-Tu.GTP.hisR-tRNA + 361 EF-Tu.GTP.ile1-tRNA + 190 EF-Tu.GTP.ile2-tRNA + 38 EF-Tu.GTP.leu1-tRNA + 38 EF-Tu.GTP.leu2-tRNA + 342 EF-Tu.GTP.leuU-tRNA + 38 EF-Tu.GTP.leuW-tRNA + 76 EF-Tu.GTP.leuZ-tRNA + 456 EF-Tu.GTP.lys1-tRNA + 152 EF-Tu.GTP.met1-tRNA + 399 EF-Tu.GTP.phe1-tRNA + 38 EF-Tu.GTP.pro1-tRNA + 76 EF-Tu.GTP.pro2-tRNA + 76 EF-Tu.GTP.proM-tRNA + 19 EF-Tu.GTP.ser1-tRNA + 228 EF-Tu.GTP.ser2-tRNA + 95 EF-Tu.GTP.serT-tRNA + 171 EF-Tu.GTP.serV-tRNA + 38 EF-Tu.GTP.thr1-tRNA + 76 EF-Tu.GTP.thr2-tRNA + 19 EF-Tu.GTP.thr3-tRNA + 114 EF-Tu.GTP.thrU-tRNA + 76 EF-Tu.GTP.trpT-tRNA + 266 EF-Tu.GTP.tyr1-tRNA + 152 EF-Tu.GTP.val1-tRNA + 114 EF-Tu.GTP.val2-tRNA + 133 EF-Tu.GTP.val3-tRNA + 31255 mg2 + rib_ini_b2034_19 -> rib_70_elo1_b2034_19_cplx. tl_elo_b2034_19_rib1, no gene assigned.
- 6232 H2O + rib_70_elo1_b2034_19_cplx -> 6232 EF-G.GDP + 6232 EF-Tu.GDP + 171 ala1_tRNA + 76 ala2_tRNA + 95 arg1_tRNA + 114 argU_tRNA + 38 argW_tRNA + 19 argX_tRNA + 304 asn1_tRNA + 551 asp1_tRNA + 95 cysT_tRNA + 19 fmet_tRNA + 57 gln1_tRNA + 114 gln2_tRNA + 285 glu1_tRNA + 152 gly1_tRNA + 209 glyT_tRNA + 38 glyU_tRNA + 12464 H+ + 133 hisR_tRNA + 361 ile1_tRNA + 190 ile2_tRNA + 38 leu1_tRNA + 38 leu2_tRNA + 342 leuU_tRNA + 38 leuW_tRNA + 76 leuZ_tRNA + 456 lys1_tRNA + 152 met1_tRNA + 31255 mg2 + 399 phe1_tRNA + 12464 Phosphate + 38 pro1_tRNA + 76 pro2_tRNA + 76 proM_tRNA + rib_70_elo2_b2034_19_cplx + 19 ser1_tRNA + 228 ser2_tRNA + 95 serT_tRNA + 171 serV_tRNA + 38 thr1_tRNA + 76 thr2_tRNA + 19 thr3_tRNA + 114 thrU_tRNA + 76 trpT_tRNA + 266 tyr1_tRNA + 152 val1_tRNA + 114 val2_tRNA + 133 val3_tRNA. tl_elo_b2034_19_rib2, no gene assigned.
- 329 EF-G.GTP + 9 EF-Tu.GTP.ala1-tRNA + 4 EF-Tu.GTP.ala2-tRNA + 6 EF-Tu.GTP.arg1-tRNA + 6 EF-Tu.GTP.argU-tRNA + 2 EF-Tu.GTP.argW-tRNA + EF-Tu.GTP.argX-tRNA + 16 EF-Tu.GTP.asn1-tRNA + 29 EF-Tu.GTP.asp1-tRNA + 5 EF-Tu.GTP.cysT-tRNA + 3 EF-Tu.GTP.gln1-tRNA + 6 EF-Tu.GTP.gln2-tRNA + 15 EF-Tu.GTP.glu1-tRNA + 8 EF-Tu.GTP.gly1-tRNA + 11 EF-Tu.GTP.glyT-tRNA + 2 EF-Tu.GTP.glyU-tRNA + 7 EF-Tu.GTP.hisR-tRNA + 19 EF-Tu.GTP.ile1-tRNA + 10 EF-Tu.GTP.ile2-tRNA + 2 EF-Tu.GTP.leu1-tRNA + 2 EF-Tu.GTP.leu2-tRNA + 18 EF-Tu.GTP.leuU-tRNA + 2 EF-Tu.GTP.leuW-tRNA + 4 EF-Tu.GTP.leuZ-tRNA + 24 EF-Tu.GTP.lys1-tRNA + 8 EF-Tu.GTP.met1-tRNA + 21 EF-Tu.GTP.phe1-tRNA + 2 EF-Tu.GTP.pro1-tRNA + 4 EF-Tu.GTP.pro2-tRNA + 4 EF-Tu.GTP.proM-tRNA + EF-Tu.GTP.ser1-tRNA + 12 EF-Tu.GTP.ser2-tRNA + 5 EF-Tu.GTP.serT-tRNA + 9 EF-Tu.GTP.serV-tRNA + 2 EF-Tu.GTP.thr1-tRNA + 4 EF-Tu.GTP.thr2-tRNA + EF-Tu.GTP.thr3-tRNA + 6 EF-Tu.GTP.thrU-tRNA + 4 EF-Tu.GTP.trpT-tRNA + 14 EF-Tu.GTP.tyr1-tRNA + 8 EF-Tu.GTP.val1-tRNA + 6 EF-Tu.GTP.val2-tRNA + 7 EF-Tu.GTP.val3-tRNA + 1645 mg2 + rib_ini_b2034_1 -> rib_70_elo1_b2034_1_cplx. tl_elo_b2034_1_rib1, no gene assigned.